1496.2358.PATRIC.KEGGprot.bhi (csbl/cdifficile_diet_interactions): Folate biosynthesis
Organism: an organism or community that the file does not name
12 reactions and 18 genes.
The model file names no subsystems; reactions are grouped by the subsystem or pathway that their identifiers have in BiGG, VMH, KEGG or MetaCyc, so a group may be only a fragment of its pathway.
Identifiers like tphg:FUT81_11845 are KEGG genes, often of other species, which seem to stand in for this genome's matching genes.

reaction | equation | compartment | EC | gene rule | PMID
rxn24829_c: Molybdenum Cofactor Biosynthesis Protein 1 | H2O + GTP -> 8-amino-2,12,12-trihydroxy-4,4a,5a,6,9,10,11,11a,12,12a-decahydro-[1,3,2]dioxaphosphinino[4',5':5,6]pyrano[3,2-g]pteridine 2-oxide + PPi + H+ | cytosol | 4.1.99.18 | tphg:FUT81_11845 or mev:Metev_1605 or cdf:CD630_17130 or tba:TERMP_00930 | -
rxn20499_c: Aminodeoxychorismate Synthase | L-Glutamine + Chorismate <-> L-Glutamate + ADC | cytosol | 2.6.1.85 | cdc:CD196_1318 or cdf:CD630_14450 | -
rxn19488_c: 7,8-dihydrofolate synthetase | Dihydropteroate + ATP + L-Glutamate -> Dihydrofolate + ADP + Phosphate + H+ | cytosol | 6.3.2.12, 6.3.2.17 | cdc:CD196_3065 or erm:EYR00_09860 | -
rxn19071_c: Aminodeoxychorismate Lyase | ADC -> ABEE + Pyruvate + H+ | cytosol | 4.1.3.38 | cdf:CD630_14470 or cst:CLOST_1762 | -
rxn30380_c: (2-amino-4-hydroxy-7,8-dihydropteridin-6-yl)methyl-diphosphate:4-aminobenzoate 2-amino-4-hydroxydihydropteridine-6-methenyltransferase | ABEE + 2-Amino-4-hydroxy-6-hydroxymethyl-7-8-dihydropteridinediphosphate -> PPi + Dihydropteroate | cytosol | 2.5.1.15 | pdc:CDIF630_01614 | -
rxn00302_c: Gtp 8,9-Hydrolase | H2O + GTP -> Formamidopyrimidine nucleoside triphosphate + H+ | cytosol | 3.5.4.16 | ccoc:CCON33237_0885 or fva:FV113G1_34140 or cdf:CD630_14490 | -
rxn03419_c: Formamidopyrimidine Nucleoside Triphosphate Amidohydrolase | H2O + Formamidopyrimidine nucleoside triphosphate <-> 2,5-Diaminopyrimidine nucleoside triphosphate + Formate + H+ | cytosol | 3.5.4.16 | ccoc:CCON33237_0885 or fva:FV113G1_34140 or cdf:CD630_14490 | -
rxn03421_c: 2,5-Diaminopyrimidine Nucleoside Triphosphate Mutase | 2,5-Diaminopyrimidine nucleoside triphosphate <-> 2,5-Diamino-6-(5'-triphosphoryl-3',4'-trihydroxy-2'-oxopentyl)- amino-4-oxopyrimidine | cytosol | 3.5.4.16 | ccoc:CCON33237_0885 or fva:FV113G1_34140 or cdf:CD630_14490 | -
rxn03174_c: 2-Amino-4-Hydroxy-6-(Erythro-1,2,3-Trihydroxypropyl) Dihydropteridine Triphosphate Hydrolase | 2,5-Diamino-6-(5'-triphosphoryl-3',4'-trihydroxy-2'-oxopentyl)- amino-4-oxopyrimidine -> H2O + 7,8-Dihydroneopterin 3'-triphosphate | cytosol | 3.5.4.16 | ccoc:CCON33237_0885 or fva:FV113G1_34140 or cdf:CD630_14490 | -
rxn03167_c: 2-Amino-4-Hydroxy-6-(Erythro-1,2,3-Trihydroxypropyl) Dihydropteridine Triphosphate Phosphohydrolase (Alkaline Optimum) | 7,8-Dihydroneopterin 3'-triphosphate + 3 H2O -> Dihydroneopterin + 3 Phosphate + 2 H+ | cytosol | 3.1.3.1 | pmo:Pmob_1448 or llm:llmg_1854 | -
rxn30368_c: Dihydroneopterin Aldolase | Dihydroneopterin <-> Glycolaldehyde + 6-hydroxymethyl dihydropterin | cytosol | 4.1.2.25 | cdc:CD196_1323 | -
rxn30396_c: 2-amino-4-hydroxy-6-hydroxymethyldihydropteridine diphosphokinase | 6-hydroxymethyl dihydropterin + ATP <-> 2-Amino-4-hydroxy-6-hydroxymethyl-7-8-dihydropteridinediphosphate + AMP + 2 H+ | cytosol | 2.7.6.3 | cdf:CD630_14520 | -